One subsystem of AGORA2 Blautia nov ERR1022295, a genome-scale metabolic model of Blautia nov ERR1022295, version 2.01: 8 reactions and 7 genes.

1. anthranilate synthase, EC 4.1.3.27
   chorismate + L-glutamine => anthranilate + L-glutamate + proton + Pyruvate  (cytosol)
   Genes: ERR1022295.contigs.RAST.CDS.2607 and ERR1022295.contigs.RAST.CDS.2606

2. anthranilate phosphoribosyltransferase, EC 2.4.2.18
   anthranilate + 5-Phospho-alpha-D-ribose 1-diphosphate => Diphosphate + N-(5-Phospho-D-ribosyl)anthranilate  (cytosol)
   Genes: ERR1022295.contigs.RAST.CDS.2608

3. phosphoribosylanthranilate isomerase, EC 5.3.1.24
   N-(5-Phospho-D-ribosyl)anthranilate <=> 1-(2-Carboxyphenylamino)-1-deoxy-D-ribulose 5-phosphate  (cytosol)
   Genes: ERR1022295.contigs.RAST.CDS.2610

4. indole-3-glycerol-phosphate synthase, EC 4.1.1.48
   1-(2-Carboxyphenylamino)-1-deoxy-D-ribulose 5-phosphate + proton => C-(3-Indolyl)-glycerol 3-phosphate + Carbon dioxide + Water  (cytosol)
   Genes: ERR1022295.contigs.RAST.CDS.2609

5. tryptophan synthase (indoleglycerol phosphate), EC 4.2.1.20
   C-(3-Indolyl)-glycerol 3-phosphate + L-serine => Glyceraldehyde 3-phosphate + Water + L-tryptophan  (cytosol)
   Genes: ERR1022295.contigs.RAST.CDS.2611 and ERR1022295.contigs.RAST.CDS.2612

6. (1S,2R)-1-C-(indol-3-yl)glycerol 3-phosphate, EC 4.2.1.20
   C-(3-Indolyl)-glycerol 3-phosphate <=> Glyceraldehyde 3-phosphate + Indole  (cytosol)
   Genes: ERR1022295.contigs.RAST.CDS.2612 and ERR1022295.contigs.RAST.CDS.2611

7. tryptophan synthase (indole), EC 4.2.1.122, 4.2.1.20
   Indole + L-serine => Water + L-tryptophan  (cytosol)
   Genes: ERR1022295.contigs.RAST.CDS.2612 and ERR1022295.contigs.RAST.CDS.2611

8. anthranilate synthase 2, EC 4.1.3.27
   chorismate + Ammonium => anthranilate + Water + proton + Pyruvate  (cytosol)
   Genes: ERR1022295.contigs.RAST.CDS.2606 and ERR1022295.contigs.RAST.CDS.2607

Subsystem: Tryptophan metabolism